Nitrogen cycle - Sphingosinicella sp. BN140058
KEGG pathway sphs01310
Organism: Sphingosinicella sp. BN140058 (Prokaryotes > Bacteria > Alphaproteobacteria > Sphingosinicella)
Derived from the reference map by orthology, which does not show that the pathway is active here.
Only part of this genome's gene assignments is listed here.
Class: Pathway map

## Assimilatory nitrate reduction, nitrate => ammonia (module M00531, complete in this genome)
1) Nitrate => Nitrite. Nitrite + Acceptor + H2O <=> Nitrate + Reduced acceptor (R00798, EC 1.7.99.-). Catalysed by assimilatory nitrate reductase catalytic subunit: ETR14_14100.
2) Nitrite => Ammonia. Ammonia + 3 NAD+ + 2 H2O <=> Nitrite + 3 NADH + 3 H+ (R00787, EC 1.7.1.4). Catalysed by nitrite reductase [NAD(P)H] small subunit: nirD (ETR14_07785); nitrite reductase [NAD(P)H] large subunit: ETR14_07780, ETR14_14095. Alternatively: Ammonia + 3 NADP+ + 2 H2O <=> Nitrite + 3 NADPH + 3 H+ (R00789, EC 1.7.1.4). Catalysed by nitrite reductase [NAD(P)H] small subunit: nirD; nitrite reductase [NAD(P)H] large subunit: ETR14_07780, ETR14_14095.

## Modules complete in this genome
* Assimilatory nitrate reduction, nitrate => ammonia (M00531)
